SRR22360817_bin.11 (ParkinsonLab/Chicken_microbiome): gamma-hexachlorocyclohexane degradation
Organism: an organism or community that the file does not name
3 reactions and 1 gene.
The model file names no subsystems; reactions are grouped by the subsystem or pathway that their identifiers have in BiGG, VMH, KEGG or MetaCyc, so a group may be only a fragment of its pathway.

1. 3-oxoadipate:NAD+ oxidoreductase, EC 1.3.1.32
   H+ + NADH + Maleylacetate => NAD + 3-Oxoadipate  (cytosol)
   Genes: k141_10437_6814_5387

2. 3-oxoadipate:NADP+ oxidoreductase, EC 1.3.1.32
   H+ + NADPH + Maleylacetate => NADP + 3-Oxoadipate  (cytosol)
   Genes: k141_10437_6814_5387

3. maleylacetate reductase, EC 1.3.1.32
   H+ + NADH + 5-Methylmaleylacetate => NAD + 2-Methyl-3-oxoadipate  (cytosol)
   Genes: k141_10437_6814_5387